One subsystem of Pseudomonas_SEED_model (gregmedlock/psy_recon), a genome-scale metabolic model of an organism or community that the file does not name: 12 reactions.
The model file names no subsystems; reactions are grouped by the subsystem or pathway that their identifiers have in BiGG, VMH, KEGG or MetaCyc, so a group may be only a fragment of its pathway.

1. (S)-lactaldehyde:NAD+ oxidoreductase, EC 1.2.1.-, 1.2.1.21, 1.2.1.22
   H2O + NAD + L-Lactaldehyde ⇌ NADH + 2 H+ + L-Lactate  (cytosol_0)

2. S lactate acetaldehyde lyase formate forming, EC 4.1.2.36
   L-Lactate ⇌ Formate + Acetaldehyde  (cytosol_0)

3. Lactaldehyde NAD plus 2 oxidoreductase, EC 1.2.1.23
   H2O + NAD + D-Lactaldehyde ⇌ NADH + 2 H+ + D-Lactate  (cytosol_0)

4. S Lactoylglutathione hydrolase, EC 3.1.2.6
   H2O + (R)-S-Lactoylglutathione → GSH + H+ + D-Lactate  (cytosol_0)

5. S Lactoylglutathione methylglyoxal lyase isomerizing, EC 4.4.1.5
   (R)-S-Lactoylglutathione ⇌ GSH + 2-Oxopropanal  (cytosol_0)

6. Pyruvaldehyde:NAD+ oxidoreductase, EC 1.2.1.22, 1.2.1.23, 1.2.1.3
   H2O + NAD + 2-Oxopropanal ⇌ NADH + Pyruvate + 2 H+  (cytosol_0)

7. ATP:pyruvate,water phosphotransferase, EC 2.7.9.2
   H2O + ATP + Pyruvate → Phosphate + AMP + Phosphoenolpyruvate + 3 H+  (cytosol_0)

8. phosphate oxaloacetate carboxy lyase adding phosphatephosphoenolpyruvate forming, EC 4.1.1.31
   Phosphate + Oxaloacetate + H+ ⇌ H2O + CO2 + Phosphoenolpyruvate  (cytosol_0)

9. acetyl CoA glyoxylate C acetyltransferase thioester hydrolysing carboxymethyl forming, EC 2.3.3.9, 4.1.3.2
   H2O + Acetyl-CoA + Glyoxalate → CoA + H+ + L-Malate  (cytosol_0)

10. (S)-Malate:(acceptor) oxidoreductase, EC 1.1.5.4
   FAD + H+ + L-Malate ⇌ Oxaloacetate + FADH2  (cytosol_0)

11. S malate NAD plus oxidoreductase decarboxylating, EC 1.1.1.38, 1.1.1.39
   NAD + L-Malate → NADH + CO2 + Pyruvate  (cytosol_0)

12. (S)-Malate:NADP+ oxidoreductase(oxaloacetate-decarboxylating), EC 1.1.1.40
   NADP + L-Malate → NADPH + CO2 + Pyruvate  (cytosol_0)

Subsystem: Pyruvate metabolism